Organism: Bos taurus
Category: Metabolic
Propagated by homology from PW024589

Summary:
A triglyceride (TG, triacylglycerol, TAG, or triacylglyceride) is an ester derived from glycerol and three fatty acids. Triglycerides are the main constituents of body fat in humans and other animals, as well as vegetable fat. They are also present in the blood to enable the bidirectional transference of adipose fat and blood glucose from the liver, and are a major component of human skin oils. (Wikipedia) De novo biosynthesis of triglycerides is also known as the phosphatidic acid pathway, and it is mainly associated with the liver and adipose tissue. All membrane-localized enzymes are coloured dark green in the image. First, dihydroxyacetone phosphate (or glycerone phosphate) from glycolysis is used by the cytosolic enzyme glycerol-3-phosphate dehydrogenase [NAD(+)] to synthesize sn-glycerol 3-phosphate. Second, the mitochondrial outer membrane enzyme glycerol-3-phosphate acyltransferase esterifies an acyl-group to the sn-1 position of sn-glycerol 3-phosphate to form 1-acyl-sn-glycerol 3-phosphate (lysophosphatidic acid or LPA). The next three steps are localized to the endoplasmic reticulum membrane. The enzyme 1-acyl-sn-glycerol-3-phosphate acyltransferase converts LPA into phosphatidic acid (1,2-diacyl-sn-glycerol 3-phosphate) by esterifying an acyl-group to the sn-2 position of the glycerol backbone. Next, magnesium-dependent phosphatidate phosphatase catalyzes the conversion of phosphatidic acid into diacylglycerol. Last, the enzyme diacylglycerol O-acyltransferase synthesizes triacylglycerol from diacylglycerol and a fatty acyl-CoA.

Reactions among these elements:
1. Dihydroxyacetone phosphate + NADH => Glycerol 3-phosphate + NAD; catalyst: Glycerol-3-phosphate dehydrogenase [NAD(+)], cytoplasmic (GPD1)
2. Erucoyl-CoA + Glycerol 3-phosphate => Coenzyme A + LysoPA(22:1(13Z)/0:0); catalyst: Glycerol-3-phosphate acyltransferase (GNPAT)
3. LysoPA(22:1(13Z)/0:0) + Stearidonoyl-CoA => Coenzyme A + PA(22:1(13Z)/18:4(6Z,9Z,12Z,15Z)); catalyst: 1-Acyl-sn-glycerol-3-phosphate acyltransferase
4. PA(22:1(13Z)/18:4(6Z,9Z,12Z,15Z)) + Water => DG(22:1(13Z)/18:4(6Z,9Z,12Z,15Z)/0:0) + Phosphate; catalyst: Phosphatidate phosphatase
5. DG(22:1(13Z)/18:4(6Z,9Z,12Z,15Z)/0:0) + Osbondoyl-CoA => TG(22:1(13Z)/18:4(6Z,9Z,12Z,15Z)/22:5(4Z,7Z,10Z,13Z,16Z)) + Coenzyme A; catalyst: Diacylglycerol O-acyltransferase

Proteins:
Glycerol-3-phosphate dehydrogenase [NAD(+)], cytoplasmic (GPD1, Q5EA88)

Metabolites:
Coenzyme A; DG(22:1(13Z)/18:4(6Z,9Z,12Z,15Z)/0:0); Dihydroxyacetone phosphate; Erucoyl-CoA; Glycerol 3-phosphate; Hydrogen Ion; LysoPA(22:1(13Z)/0:0); NAD; NADH; Osbondoyl-CoA; PA(22:1(13Z)/18:4(6Z,9Z,12Z,15Z)); Phosphate; Stearidonoyl-CoA; TG(22:1(13Z)/18:4(6Z,9Z,12Z,15Z)/22:5(4Z,7Z,10Z,13Z,16Z)); Water

Pathway: De Novo Triacylglycerol Biosynthesis TG(22:1(13Z)/18:4(6Z,9Z,12Z,15Z)/22:5(4Z,7Z,10Z,13Z,16Z)) (PW157890)